One subsystem of NP_bin_15_pep (JianfengLiu1/Biohydrogen_GEMs_iMeta), a genome-scale metabolic model of an organism or community that the file does not name: 81 reactions and 56 genes.
The model file names no subsystems; reactions are grouped by the subsystem or pathway that their identifiers have in BiGG, VMH, KEGG or MetaCyc, so a group may be only a fragment of its pathway.

1. 6 Phospho D gluconate transport inout via proton symport
   6-Phospho-D-gluconate [extracellular space] + H+ [extracellular space] <=> 6-Phospho-D-gluconate [cytosol] + H+ [cytosol]

2. L arabinitol transport via passive diffusion
   L Arabinitol [extracellular space] <=> L Arabinitol [cytosol]

3. L-alanine transport via ABC system
   L-Alanine [extracellular space] + ATP [cytosol] + H2O [cytosol] => ADP [cytosol] + L-Alanine [cytosol] + H+ [cytosol] + Phosphate [cytosol]
   Genes: NP_bin_15_GM000171 or NP_bin_15_GM000172 or NP_bin_15_GM001342 or NP_bin_15_GM001343

4. AMP transport inout via proton symport
   AMP [extracellular space] + H+ [extracellular space] => AMP [cytosol] + H+ [cytosol]

5. L-arabinose transport via ABC system, EC 3.6.3.17
   L-Arabinose [extracellular space] + ATP [cytosol] + H2O [cytosol] => ADP [cytosol] + L-Arabinose [cytosol] + H+ [cytosol] + Phosphate [cytosol]
   Genes: NP_bin_15_GM000880 and NP_bin_15_GM001176

6. L-aspartate transport via ABC system, EC 3.6.3.21
   L-Aspartate [extracellular space] + ATP [cytosol] + H2O [cytosol] => ADP [cytosol] + L-Aspartate [cytosol] + H+ [cytosol] + Phosphate [cytosol]
   Genes: NP_bin_15_GM000171 or NP_bin_15_GM000172 or NP_bin_15_GM001342 or NP_bin_15_GM001343 or (NP_bin_15_GM001342 and NP_bin_15_GM001343)

7. Calcium efflux  via ABC system, EC 3.6.3.8
   ATP [cytosol] + Calcium [cytosol] + H2O [cytosol] => ADP [cytosol] + Calcium [extracellular space] + H+ [cytosol] + Phosphate [cytosol]
   Genes: NP_bin_15_GM001527

8. Cadmium transport out via ABC system, EC 3.6.3.3, 3.6.3.46
   ATP [cytosol] + Cadmium [cytosol] + H2O [cytosol] => ADP [cytosol] + Cadmium [extracellular space] + H+ [cytosol] + Phosphate [cytosol]
   Genes: NP_bin_15_GM001136

9. Methanethiol diffusion
   Methanethiol [extracellular space] <=> Methanethiol [cytosol]

10. COAt
   CoA [extracellular space] <=> CoA [cytosol]

11. L-cysteine transport via ABC system, EC 3.6.3.21
   ATP [cytosol] + L-Cysteine [extracellular space] + H2O [cytosol] => ADP [cytosol] + L-Cysteine [cytosol] + H+ [cytosol] + Phosphate [cytosol]
   Genes: NP_bin_15_GM000171 or NP_bin_15_GM000172 or NP_bin_15_GM001342 or NP_bin_15_GM001343

12. Major Facilitator(MFS) TCDB:2.A.1.14.6
   Chloride [extracellular space] <=> Chloride [cytosol]

13. Copper transport via ABC system, EC 3.6.3.4
   ATP [cytosol] + Copper [extracellular space] + H2O [cytosol] => ADP [cytosol] + Copper [cytosol] + H+ [cytosol] + Phosphate [cytosol]
   Genes: NP_bin_15_GM001051

14. Dodecanoate transport via proton symport
   Dodecanoate (n-C12:0) [periplasm] + H+ [periplasm] => Dodecanoate (n-C12:0) [cytosol] + H+ [cytosol]

15. Dipeptide transport via ABC system  ala asp
   Ala L asp L [extracellular space] + ATP [cytosol] + H2O [cytosol] => ADP [cytosol] + Ala L asp L [cytosol] + H+ [cytosol] + Phosphate [cytosol]
   Genes: NP_bin_15_GM000298

16. Dipeptide transport via ABC system  gly glu
   ATP [cytosol] + Gly glu L [extracellular space] + H2O [cytosol] => ADP [cytosol] + Gly glu L [cytosol] + H+ [cytosol] + Phosphate [cytosol]
   Genes: NP_bin_15_GM000298

17. Dipeptide transport via ABC system  met ala
   ATP [cytosol] + H2O [cytosol] + Met L ala L C8H16N2O3S [extracellular space] => ADP [cytosol] + H+ [cytosol] + Met L ala L C8H16N2O3S [cytosol] + Phosphate [cytosol]
   Genes: NP_bin_15_GM000298

18. Dipeptide transport via ABC system  gly asp
   ATP [cytosol] + Gly asp L [extracellular space] + H2O [cytosol] => ADP [cytosol] + Gly asp L [cytosol] + H+ [cytosol] + Phosphate [cytosol]
   Genes: NP_bin_15_GM000298

19. Dipeptide transport via ABC system  gly pro L
   ATP [cytosol] + Gly pro L C7H12N2O3 [extracellular space] + H2O [cytosol] => ADP [cytosol] + Gly pro L C7H12N2O3 [cytosol] + H+ [cytosol] + Phosphate [cytosol]
   Genes: NP_bin_15_GM000298

20. Dipeptide transport via ABC system  cgly
   ATP [cytosol] + Cys Gly [extracellular space] + H2O [cytosol] => ADP [cytosol] + Cys Gly [cytosol] + H+ [cytosol] + Phosphate [cytosol]
   Genes: NP_bin_15_GM000298

21. Dipeptide transport via ABC system  ala glu
   Ala L glu L [extracellular space] + ATP [cytosol] + H2O [cytosol] => ADP [cytosol] + Ala L glu L [cytosol] + H+ [cytosol] + Phosphate [cytosol]
   Genes: NP_bin_15_GM000298

22. Dipeptide transport via ABC system  gly asn
   ATP [cytosol] + Gly asn L [extracellular space] + H2O [cytosol] => ADP [cytosol] + Gly asn L [cytosol] + H+ [cytosol] + Phosphate [cytosol]
   Genes: NP_bin_15_GM000298

23. DTMP transport inout via proton symport
   DTMP [extracellular space] + H+ [extracellular space] => DTMP [cytosol] + H+ [cytosol]

24. Iron (II) transport via ABC system
   ATP [cytosol] + Fe2+ [extracellular space] + H2O [cytosol] => ADP [cytosol] + Fe2+ [cytosol] + H+ [cytosol] + Phosphate [cytosol]
   Genes: NP_bin_15_GM000468 or NP_bin_15_GM000859

25. Iron (III) transport via ABC system, EC 3.6.3.30
   ATP [cytosol] + Iron (Fe3+) [extracellular space] + H2O [cytosol] => ADP [cytosol] + Iron (Fe3+) [cytosol] + H+ [cytosol] + Phosphate [cytosol]
   Genes: NP_bin_15_GM000468 or NP_bin_15_GM000469

26. FEexchange
   Iron (Fe3+) [extracellular space] <=> Iron (Fe3+) [cytosol]

27. Galactomannan transport via ABC system
   ATP [cytosol] + Galactomannan(n=4 repeat units mannose, alpha-1,4 man) [extracellular space] + H2O [cytosol] => ADP [cytosol] + Galactomannan(n=4 repeat units mannose, alpha-1,4 man) [cytosol] + H+ [cytosol] + Phosphate [cytosol]
   Genes: NP_bin_15_GM000296

28. Galactomannan transport via ABC system
   ATP [cytosol] + Galactomannan(n=6 repeat units mannose, alpha-1,4 man) [extracellular space] + H2O [cytosol] => ADP [cytosol] + Galactomannan(n=6 repeat units mannose, alpha-1,4 man) [cytosol] + H+ [cytosol] + Phosphate [cytosol]
   Genes: NP_bin_15_GM000296

29. Glucomannan transport via ABC system
   ATP [cytosol] + Glucomannan (n=4 repeat units, glc beta-1,4 man) [extracellular space] + H2O [cytosol] => ADP [cytosol] + Glucomannan (n=4 repeat units, glc beta-1,4 man) [cytosol] + H+ [cytosol] + Phosphate [cytosol]
   Genes: NP_bin_15_GM000296

30. Glucomannan transport via ABC system
   ATP [cytosol] + Glucomannan (n=6 repeat units, glc beta-1,4 man) [extracellular space] + H2O [cytosol] => ADP [cytosol] + Glucomannan (n=6 repeat units, glc beta-1,4 man) [cytosol] + H+ [cytosol] + Phosphate [cytosol]
   Genes: NP_bin_15_GM000296

31. D-glucose transport via ABC system, EC 3.6.3.17
   ATP [cytosol] + D-Glucose [extracellular space] + H2O [cytosol] => ADP [cytosol] + D-Glucose [cytosol] + H+ [cytosol] + Phosphate [cytosol]
   Genes: NP_bin_15_GM000881

32. L-glutamine transport via ABC system, EC 3.6.3.21
   ATP [cytosol] + L-Glutamine [extracellular space] + H2O [cytosol] => ADP [cytosol] + L-Glutamine [cytosol] + H+ [cytosol] + Phosphate [cytosol]
   Genes: NP_bin_15_GM000171 or NP_bin_15_GM000172 or NP_bin_15_GM001342 or NP_bin_15_GM001343

33. Glucan transport via ATP transporter
   ATP [cytosol] + Beta-1,3/1,4-glucan (Barley, n=6, Glc beta1->3,4 Glc) [extracellular space] + H2O [cytosol] => ADP [cytosol] + Beta-1,3/1,4-glucan (Barley, n=6, Glc beta1->3,4 Glc) [cytosol] + H+ [cytosol] + Phosphate [cytosol]

34. Glucan transport via ATP transporter
   ATP [cytosol] + Beta-1,3/1,4-glucan (Barley, n=4, Glc beta1->3,4 Glc) [extracellular space] + H2O [cytosol] => ADP [cytosol] + Beta-1,3/1,4-glucan (Barley, n=4, Glc beta1->3,4 Glc) [cytosol] + H+ [cytosol] + Phosphate [cytosol]

35. L-glutamate transport via ABC system, EC 3.6.3.21
   ATP [cytosol] + L-Glutamate [extracellular space] + H2O [cytosol] => ADP [cytosol] + L-Glutamate [cytosol] + H+ [cytosol] + Phosphate [cytosol]
   Genes: NP_bin_15_GM000171 or NP_bin_15_GM000172 or NP_bin_15_GM001342 or NP_bin_15_GM001343 or (NP_bin_15_GM001342 and NP_bin_15_GM001343)

36. Glutathione transport
   ATP [cytosol] + Reduced glutathione [extracellular space] + H2O [cytosol] => ADP [cytosol] + Reduced glutathione [cytosol] + H+ [cytosol] + Phosphate [cytosol]
   Genes: NP_bin_15_GM000172 or NP_bin_15_GM000295 or NP_bin_15_GM001343 or (NP_bin_15_GM000295 and NP_bin_15_GM000297)

37. H2s transport (diffusion)
   Hydrogen sulfide [cytosol] <=> Hydrogen sulfide [extracellular space]
   Genes: none (spontaneous)

38. Hexadecanoate transport via proton symport
   H+ [periplasm] + Hexadecanoate (n-C16:0) [periplasm] => H+ [cytosol] + Hexadecanoate (n-C16:0) [cytosol]

39. L-histidine transport via ABC system, EC 3.6.3.21
   ATP [cytosol] + H2O [cytosol] + L-Histidine [extracellular space] => ADP [cytosol] + H+ [cytosol] + L-Histidine [cytosol] + Phosphate [cytosol]
   Genes: NP_bin_15_GM000171 or NP_bin_15_GM000172 or NP_bin_15_GM001342 or NP_bin_15_GM001343

40. L-isoleucine transport via ABC system
   ATP [cytosol] + H2O [cytosol] + L-Isoleucine [extracellular space] => ADP [cytosol] + H+ [cytosol] + L-Isoleucine [cytosol] + Phosphate [cytosol]
   Genes: NP_bin_15_GM000171 or NP_bin_15_GM000172 or NP_bin_15_GM001342 or NP_bin_15_GM001343

41. Potassium transport via uniport (facilitated diffusion)
   Potassium [extracellular space] <=> Potassium [cytosol]
   Genes: NP_bin_15_GM001613

42. Lactose transport via ABC system (import)
   ATP [cytosol] + H2O [cytosol] + Lactose [extracellular space] => ADP [cytosol] + H+ [cytosol] + Lactose [cytosol] + Phosphate [cytosol]
   Genes: NP_bin_15_GM000881

43. L-leucine transport via ABC system
   ATP [cytosol] + H2O [cytosol] + L-Leucine [extracellular space] => ADP [cytosol] + H+ [cytosol] + L-Leucine [cytosol] + Phosphate [cytosol]
   Genes: NP_bin_15_GM000171 or NP_bin_15_GM000172 or NP_bin_15_GM001342 or NP_bin_15_GM001343

44. Laminoribiose transport via ABC-transporter
   ATP [cytosol] + H2O [cytosol] + Laminaribiose [extracellular space] => ADP [cytosol] + H+ [cytosol] + Laminaribiose [cytosol] + Phosphate [cytosol]

45. Maltohexaose transport via ABC system
   ATP [cytosol] + H2O [cytosol] + Maltohexaose [extracellular space] => ADP [cytosol] + H+ [cytosol] + Maltohexaose [cytosol] + Phosphate [cytosol]
   Genes: NP_bin_15_GM000564 and NP_bin_15_GM001362

46. Maltotriose transport via ABC system, EC 3.6.3
   ATP [cytosol] + H2O [cytosol] + Maltotriose [extracellular space] => ADP [cytosol] + H+ [cytosol] + Maltotriose [cytosol] + Phosphate [cytosol]
   Genes: NP_bin_15_GM000564 and NP_bin_15_GM001362

47. Maltose transport via ABC system, EC 3.6.3.19
   ATP [cytosol] + H2O [cytosol] + Maltose [extracellular space] => ADP [cytosol] + H+ [cytosol] + Maltose [cytosol] + Phosphate [cytosol]
   Genes: NP_bin_15_GM000564 or NP_bin_15_GM000881 or NP_bin_15_GM001362 or (NP_bin_15_GM001363 and NP_bin_15_GM001364)

48. MAN1P transport inout via proton symport
   H+ [extracellular space] + D-Mannose 1-phosphate [extracellular space] <=> H+ [cytosol] + D-Mannose 1-phosphate [cytosol]

49. D-methionine transport via ABC system
   ATP [cytosol] + H2O [cytosol] + D-Methionine [extracellular space] => ADP [cytosol] + H+ [cytosol] + D-Methionine [cytosol] + Phosphate [cytosol]
   Genes: NP_bin_15_GM000172 or NP_bin_15_GM000566

50. L-methionine transport via ABC system
   ATP [cytosol] + H2O [cytosol] + L-Methionine [extracellular space] => ADP [cytosol] + H+ [cytosol] + L-Methionine [cytosol] + Phosphate [cytosol]
   Genes: NP_bin_15_GM000171 or NP_bin_15_GM000172 or NP_bin_15_GM000566 or NP_bin_15_GM001342 or NP_bin_15_GM001343

51. Magnesium transport in/out via permease (no H+)
   Magnesium [cytosol] <=> Magnesium [extracellular space]
   Genes: NP_bin_15_GM000690 or NP_bin_15_GM000978 or NP_bin_15_GM001703

52. Manganese transport via ABC system, EC 3.6.3.35
   ATP [cytosol] + H2O [cytosol] + Manganese [extracellular space] => ADP [cytosol] + H+ [cytosol] + Manganese [cytosol] + Phosphate [cytosol]
   Genes: NP_bin_15_GM000505 or NP_bin_15_GM001617

53. Octadecenoate transport via proton symport
   H+ [periplasm] + Octadecenoate (n-C18:1) [periplasm] => H+ [cytosol] + Octadecenoate (n-C18:1) [cytosol]

54. Phosphate transport via ABC system, EC 3.6.3.27
   ATP [cytosol] + H2O [cytosol] + Phosphate [extracellular space] => ADP [cytosol] + H+ [cytosol] + 2 Phosphate [cytosol]
   Genes: NP_bin_15_GM000691 or NP_bin_15_GM001498 or NP_bin_15_GM001499 or NP_bin_15_GM001500 or NP_bin_15_GM001501

55. Inorganic diphosphatase (sodium translocation)
   H2O [cytosol] + Sodium [cytosol] + Diphosphate [cytosol] => H+ [cytosol] + Sodium [extracellular space] + 2 Phosphate [cytosol]
   Genes: NP_bin_15_GM000305

56. L-proline transport via ABC system
   ATP [cytosol] + H2O [cytosol] + L-Proline [extracellular space] => ADP [cytosol] + H+ [cytosol] + Phosphate [cytosol] + L-Proline [cytosol]
   Genes: NP_bin_15_GM000171 or NP_bin_15_GM000172 or NP_bin_15_GM001121 or NP_bin_15_GM001342 or NP_bin_15_GM001343

57. Putrescine transport via ABC system, EC 3.6.3.31
   ATP [cytosol] + H2O [cytosol] + Putrescine [extracellular space] => ADP [cytosol] + H+ [cytosol] + Phosphate [cytosol] + Putrescine [cytosol]
   Genes: NP_bin_15_GM000127 or NP_bin_15_GM000719 or NP_bin_15_GM000723 or (NP_bin_15_GM000719 and NP_bin_15_GM000720 and NP_bin_15_GM000721 and NP_bin_15_GM000723)

58. Riboflavin transport in via proton symport
   H+ [extracellular space] + Riboflavin C17H20N4O6 [extracellular space] => H+ [cytosol] + Riboflavin C17H20N4O6 [cytosol]
   Genes: NP_bin_15_GM000363

59. Nicotinamide riboside transport into periplasm
   N Ribosylnicotinamide [extracellular space] => N Ribosylnicotinamide [periplasm]

60. Nicotinamide riboside transport
   N Ribosylnicotinamide [periplasm] => N Ribosylnicotinamide [cytosol]

61. Siderophore Mediated Iron Acquisition: Staphyloferrin B transport via ABC
   ATP [cytosol] + H2O [cytosol] + Iron bound extracellular staphyloferrin A [extracellular space] => ADP [cytosol] + Fe2+ [cytosol] + H+ [cytosol] + Phosphate [cytosol] + Staphyloferrin A [cytosol]
   Genes: NP_bin_15_GM000468

62. Siderophore Mediated Iron Acquisition: Staphyloferrin A export
   ATP [cytosol] + H2O [cytosol] + Staphyloferrin A [cytosol] => ADP [cytosol] + H+ [cytosol] + Phosphate [cytosol] + Staphyloferrin A [extracellular space]
   Genes: NP_bin_15_GM000468

63. Spermidine transport via ABC system, EC 3.6.3.31
   ATP [cytosol] + H2O [cytosol] + Spermidine [extracellular space] => ADP [cytosol] + H+ [cytosol] + Phosphate [cytosol] + Spermidine [cytosol]
   Genes: NP_bin_15_GM000127 or NP_bin_15_GM000719 or NP_bin_15_GM000720 or NP_bin_15_GM000723

64. Sulfate transport via ABC system, EC 3.6.3.25
   ATP [cytosol] + H2O [cytosol] + Sulfate [extracellular space] => ADP [cytosol] + H+ [cytosol] + Phosphate [cytosol] + Sulfate [cytosol]
   Genes: NP_bin_15_GM001253

65. L-tartrate transport (transport mechanism unknown - evidence from biolog data)
   L-tartrate [extracellular space] <=> L-tartrate [cytosol]

66. Taurine transport via ABC system, EC 3.6.3.36
   ATP [cytosol] + H2O [cytosol] + Taurine [extracellular space] => ADP [cytosol] + H+ [cytosol] + Phosphate [cytosol] + Taurine [cytosol]
   Genes: NP_bin_15_GM000471 and NP_bin_15_GM000472 and NP_bin_15_GM000473

67. Uracil transport in via proton symport
   H+ [extracellular space] + Uracil [extracellular space] => H+ [cytosol] + Uracil [cytosol]
   Genes: NP_bin_15_GM000775

68. L-valine transport via ABC system
   ATP [cytosol] + H2O [cytosol] + L-Valine [extracellular space] => ADP [cytosol] + H+ [cytosol] + Phosphate [cytosol] + L-Valine [cytosol]
   Genes: NP_bin_15_GM000171 or NP_bin_15_GM000172 or NP_bin_15_GM001342 or NP_bin_15_GM001343

69. Xylotriose ABC transport
   ATP [cytosol] + H2O [cytosol] + Xylotriose [extracellular space] => ADP [cytosol] + H+ [cytosol] + Phosphate [cytosol] + Xylotriose [cytosol]

70. Oligo-xylan ABC transport
   ATP [cytosol] + H2O [cytosol] + Xylan (4 backbone units, 1 glcur side chain) [extracellular space] => ADP [cytosol] + H+ [cytosol] + Phosphate [cytosol] + Xylan (4 backbone units, 1 glcur side chain) [cytosol]

71. Xylobiose ABC transport
   ATP [cytosol] + H2O [cytosol] + Xylobiose [extracellular space] => ADP [cytosol] + H+ [cytosol] + Phosphate [cytosol] + Xylobiose [cytosol]

72. D-xylose transport via ABC system
   ATP [cytosol] + H2O [cytosol] + D-Xylose [extracellular space] => ADP [cytosol] + H+ [cytosol] + Phosphate [cytosol] + D-Xylose [cytosol]
   Genes: NP_bin_15_GM000364 and NP_bin_15_GM001791

73. Zinc transport via ABC system, EC 3.6.3.5
   ATP [cytosol] + H2O [cytosol] + Zinc [extracellular space] => ADP [cytosol] + H+ [cytosol] + Phosphate [cytosol] + Zinc [cytosol]
   Genes: NP_bin_15_GM000504 or NP_bin_15_GM000505 or NP_bin_15_GM000506 or NP_bin_15_GM001136 or (NP_bin_15_GM000504 and NP_bin_15_GM000506)

74. ADD_xyl
   Diphosphate [extracellular space] + H+ [extracellular space] => Diphosphate [cytosol] + H+ [cytosol]

75. PIexchange
   Phosphate [extracellular space] <=> Phosphate [cytosol]

76. Acetoin transport via ABC system
   R Acetoin [extracellular space] + ATP [cytosol] + H2O [cytosol] => R Acetoin [cytosol] + ADP [cytosol] + H+ [cytosol] + Phosphate [cytosol]
   Genes: NP_bin_15_GM000347 or (NP_bin_15_GM000385 and NP_bin_15_GM001184)

77. Acetoin efflux  via ABC system
   R Acetoin [cytosol] + ATP [cytosol] + H2O [cytosol] => R Acetoin [extracellular space] + ADP [cytosol] + H+ [cytosol] + Phosphate [cytosol]
   Genes: NP_bin_15_GM000385 and NP_bin_15_GM001184

78. Cobalt (Co+2) transport via diffusion (extracellular to cytoplasm)
   Co2+ [cytosol] <=> Co2+ [extracellular space]
   Genes: NP_bin_15_GM000978 or NP_bin_15_GM001703

79. Cobalt transport via ABC system
   ATP [cytosol] + Co2+ [extracellular space] + H2O [cytosol] => ADP [cytosol] + Co2+ [cytosol] + H+ [cytosol] + Phosphate [cytosol]
   Genes: NP_bin_15_GM001269 and NP_bin_15_GM001270

80. D-ribose transport via ABC system, EC 3.6.3.17
   ATP [cytosol] + H2O [cytosol] + D-Ribose [extracellular space] => ADP [cytosol] + H+ [cytosol] + Phosphate [cytosol] + D-Ribose [cytosol]
   Genes: NP_bin_15_GM000103 or NP_bin_15_GM000881 or NP_bin_15_GM001791

81. D ribose transport out via ABC system
   ATP [cytosol] + H2O [cytosol] + D-Ribose [cytosol] => ADP [cytosol] + H+ [cytosol] + Phosphate [cytosol] + D-Ribose [extracellular space]
   Genes: NP_bin_15_GM001791

Genes: NP_bin_15_GM000347, NP_bin_15_GM000385, NP_bin_15_GM001184, NP_bin_15_GM000171, NP_bin_15_GM000172, NP_bin_15_GM001342, NP_bin_15_GM001343, NP_bin_15_GM000880, NP_bin_15_GM001176, NP_bin_15_GM001527, NP_bin_15_GM001136, NP_bin_15_GM000978, NP_bin_15_GM001703, NP_bin_15_GM001269, NP_bin_15_GM001270, NP_bin_15_GM001051, NP_bin_15_GM000298, NP_bin_15_GM000468, NP_bin_15_GM000859, NP_bin_15_GM000469, NP_bin_15_GM000296, NP_bin_15_GM000881, NP_bin_15_GM000295, NP_bin_15_GM000297, NP_bin_15_GM001613, NP_bin_15_GM000564, NP_bin_15_GM001362, NP_bin_15_GM001363, NP_bin_15_GM001364, NP_bin_15_GM000566, NP_bin_15_GM000690, NP_bin_15_GM000505, NP_bin_15_GM001617, NP_bin_15_GM000691, NP_bin_15_GM001498, NP_bin_15_GM001499, NP_bin_15_GM001500, NP_bin_15_GM001501, NP_bin_15_GM000305, NP_bin_15_GM001121, NP_bin_15_GM000127, NP_bin_15_GM000719, NP_bin_15_GM000723, NP_bin_15_GM000720, NP_bin_15_GM000721, NP_bin_15_GM000363, NP_bin_15_GM000103, NP_bin_15_GM001791, NP_bin_15_GM001253, NP_bin_15_GM000471, NP_bin_15_GM000472, NP_bin_15_GM000473, NP_bin_15_GM000775, NP_bin_15_GM000364, NP_bin_15_GM000504, NP_bin_15_GM000506

Subsystem: Transport